Valine, leucine and isoleucine biosynthesis - Brucella suis ATCC 23445
KEGG pathway bmt00290
Organism: Brucella suis ATCC 23445 (Prokaryotes > Bacteria > Alphaproteobacteria > Brucella)
Genes are placed on KEGG's reference pathway by orthology. The organism may not use every step.
Class: Metabolism > Amino acid metabolism

## Leucine biosynthesis, 2-oxoisovalerate => 2-oxoisocaproate (module M00432, complete in this genome)
Step 1: 3-Methyl-2-oxobutanoic acid + Acetyl-CoA => alpha-Isopropylmalate. alpha-Isopropylmalate + CoA <=> Acetyl-CoA + 3-Methyl-2-oxobutanoic acid + H2O (R01213, EC 2.3.3.13). Catalysed by 2-isopropylmalate synthase: leuA (BSUIS_A1623), BSUIS_A0707, BSUIS_A0706.
Step 2: alpha-Isopropylmalate <=> (2R,3S)-3-Isopropylmalate. alpha-Isopropylmalate <=> 2-Isopropylmaleate + H2O (R03968, EC 4.2.1.33). Catalysed by 3-isopropylmalate/(R)-2-methylmalate dehydratase large subunit: leuC (BSUIS_A1746); 3-isopropylmalate/(R)-2-methylmalate dehydratase small subunit: leuD (BSUIS_B0875). Then: (2R,3S)-3-Isopropylmalate <=> 2-Isopropylmaleate + H2O (R04001, EC 4.2.1.33). Catalysed by 3-isopropylmalate/(R)-2-methylmalate dehydratase large subunit: leuC; 3-isopropylmalate/(R)-2-methylmalate dehydratase small subunit: leuD.
Step 3: (2R,3S)-3-Isopropylmalate => 4-Methyl-2-oxopentanoate. (2R,3S)-3-Isopropylmalate + NAD+ <=> (2S)-2-Isopropyl-3-oxosuccinate + NADH + H+ (R04426, EC 1.1.1.85). Catalysed by 3-isopropylmalate dehydrogenase: leuB (BSUIS_B0882). Then: 4-Methyl-2-oxopentanoate + CO2 <=> (2S)-2-Isopropyl-3-oxosuccinate (R01652). Non-enzymatic.

## Valine/isoleucine biosynthesis, pyruvate => valine / 2-oxobutanoate => isoleucine (module M00019, partly present)
Step 1: Pyruvate => (S)-2-Acetolactate. (S)-2-Acetolactate + CO2 <=> 2 Pyruvate (R00226, EC 2.2.1.6). Catalysed by acetolactate synthase I/II/III large subunit: ilvB (BSUIS_A1440); acetolactate synthase I/III small subunit: ilvN (BSUIS_A1439).
Step 2: (S)-2-Acetolactate <=> 3-Hydroxy-3-methyl-2-oxobutanoic acid (R05071, EC 1.1.1.86). Catalysed by ketol-acid reductoisomerase: ilvC (BSUIS_A1431).
Step 3: 3-Hydroxy-3-methyl-2-oxobutanoic acid <=> (R)-2,3-Dihydroxy-3-methylbutanoate. (R)-2,3-Dihydroxy-3-methylbutanoate + NADP+ <=> 3-Hydroxy-3-methyl-2-oxobutanoic acid + NADPH + H+ (R04440, EC 1.1.1.86). Catalysed by ketol-acid reductoisomerase: ilvC.
- Alternative to steps 2-3: (S)-2-Acetolactate => (R)-2,3-Dihydroxy-3-methylbutanoate. (R)-2,3-Dihydroxy-3-methylbutanoate + NADP+ <=> (S)-2-Acetolactate + NADPH + H+ (R04439, EC 1.1.1.86). Catalysed by ketol-acid reductoisomerase: ilvC.
Step 4: (R)-2,3-Dihydroxy-3-methylbutanoate => 3-Methyl-2-oxobutanoic acid. (R)-2,3-Dihydroxy-3-methylbutanoate <=> 3-Methyl-2-oxobutanoic acid + H2O (R04441, EC 4.2.1.9). Catalysed by dihydroxy-acid dehydratase: ilvD (BSUIS_A0103).
Step 5: 3-Methyl-2-oxobutanoic acid => L-Valine. Reaction R01214. No gene is listed for this step.
Step 6: New starting compound: 2-Oxobutanoate => (S)-2-Aceto-2-hydroxybutanoate. Pyruvate + 2-Oxobutanoate <=> (S)-2-Aceto-2-hydroxybutanoate + CO2 (R08648, EC 2.2.1.6). Catalysed by acetolactate synthase I/II/III large subunit: ilvB; acetolactate synthase I/III small subunit: ilvN.
Step 7: (S)-2-Aceto-2-hydroxybutanoate <=> (R)-3-Hydroxy-3-methyl-2-oxopentanoate (R05069, EC 1.1.1.86). Catalysed by ketol-acid reductoisomerase: ilvC.
Step 8: (R)-3-Hydroxy-3-methyl-2-oxopentanoate <=> (R)-2,3-Dihydroxy-3-methylpentanoate. (R)-2,3-Dihydroxy-3-methylpentanoate + NADP+ <=> (R)-3-Hydroxy-3-methyl-2-oxopentanoate + NADPH + H+ (R05068, EC 1.1.1.86). Catalysed by ketol-acid reductoisomerase: ilvC.
Step 9: (R)-2,3-Dihydroxy-3-methylpentanoate => (S)-3-Methyl-2-oxopentanoic acid. (R)-2,3-Dihydroxy-3-methylpentanoate <=> (S)-3-Methyl-2-oxopentanoic acid + H2O (R05070, EC 4.2.1.9). Catalysed by dihydroxy-acid dehydratase: ilvD.
Step 10: (S)-3-Methyl-2-oxopentanoic acid => L-Isoleucine. Reaction R02199. No gene is listed for this step.

## Isoleucine biosynthesis, pyruvate => 2-oxobutanoate (module M00535, partly present)
Step 1: Pyruvate => (R)-2-Methylmalate. Reaction R07399. No gene is listed for this step.
Step 2: (R)-2-Methylmalate => 2-Methylmaleate. (R)-2-Methylmalate <=> 2-Methylmaleate + H2O (R03896, EC 4.2.1.35). Catalysed by 3-isopropylmalate/(R)-2-methylmalate dehydratase large subunit: leuC; 3-isopropylmalate/(R)-2-methylmalate dehydratase small subunit: leuD.
Step 3: 2-Methylmaleate => D-erythro-3-Methylmalate. 2-Methylmaleate + H2O <=> D-erythro-3-Methylmalate (R03898, EC 4.2.1.35). Catalysed by 3-isopropylmalate/(R)-2-methylmalate dehydratase large subunit: leuC; 3-isopropylmalate/(R)-2-methylmalate dehydratase small subunit: leuD.
Step 4: D-erythro-3-Methylmalate => 2-Oxobutanoate. 2-Oxobutanoate + CO2 + NADH + H+ <=> D-erythro-3-Methylmalate + NAD+ (R00994, EC 1.1.1.85). Catalysed by 3-isopropylmalate dehydrogenase: leuB.

## Further reactions
- L-Threonine => 2-Oxobutanoate. L-Threonine <=> 2-Oxobutanoate + Ammonia (R00996, EC 4.3.1.19). Catalysed by threonine dehydratase: ilvA (BSUIS_A1095).

## Compounds on the reference map, across all species
Pyruvate; Acetyl-CoA; 2-Oxobutanoate; L-Leucine; 3-Methyl-2-oxobutanoic acid; L-Valine; L-Threonine; 4-Methyl-2-oxopentanoate; L-Isoleucine; (S)-3-Methyl-2-oxopentanoic acid; 2-Methylmaleate; alpha-Isopropylmalate; (R)-2-Methylmalate; 2-Isopropylmaleate; 3-Hydroxy-3-methyl-2-oxobutanoic acid; (2S)-2-Isopropyl-3-oxosuccinate; (R)-2,3-Dihydroxy-3-methylbutanoate; (2R,3S)-3-Isopropylmalate; (S)-2-Aceto-2-hydroxybutanoate; (R)-2,3-Dihydroxy-3-methylpentanoate; (S)-2-Acetolactate; D-erythro-3-Methylmalate; (R)-3-Hydroxy-3-methyl-2-oxopentanoate

## Modules complete in this genome
- Leucine biosynthesis, 2-oxoisovalerate => 2-oxoisocaproate (M00432)
